AGORA2 Streptococcus parasanguinis ATCC 903: Squalene and cholesterol synthesis
Organism: Streptococcus parasanguinis ATCC 903
6 reactions and 7 genes.

reaction | equation | compartment | EC | gene rule | PMID
HMGCOARxi: Hydroxymethylglutaryl CoA reductase (ir) | 2 H+ + Hydroxymethylglutaryl-CoA + 2 NADH → CoA + (R)-mevalonate + 2 NAD+ | cytosol | 1.1.1.88 | g.3590.peg.627 | -
MEVK1c: Mevalonate Kinase (ATP) Cytosol | ATP + (R)-mevalonate → (R)-5-phosphonatomevalonate(3-) + ADP + H+ | cytosol | - | g.3590.peg.562 or g.3590.peg.332 | -
PMEVKc: Phosphomevalonate Kinase, Cytosol | (R)-5-phosphonatomevalonate(3-) + ATP → (R)-5-Diphosphomevalonate + ADP | cytosol | - | g.3590.peg.778 | -
DPMVDc: Diphosphomevalonate Decarboxylase, Cytosol | (R)-5-Diphosphomevalonate + ATP → ADP + CO2 + Isopentenyl diphosphate + phosphate | cytosol | - | g.3590.peg.674 | -
IPDDI: Isopentenyl-Diphosphate D-Isomerase | Isopentenyl diphosphate ⇌ Dimethylallyl diphosphate | cytosol | 5.3.3.2 | g.3590.peg.974 | -
HMGCOAS: Hydroxymethylglutaryl CoA synthase | CoA + H+ + Hydroxymethylglutaryl-CoA ⇌ Acetoacetyl-CoA + Acetyl-CoA + H2O | cytosol | 2.3.3.10 | g.3590.peg.24 | -

Genes: g.3590.peg.674, g.3590.peg.627, g.3590.peg.24, g.3590.peg.974, g.3590.peg.562, g.3590.peg.332, g.3590.peg.778